Pyrimidine catabolism in an organism or community that the file does not name
Subsystem of SRR9220024.asm1 (Gibbons-Lab/2021_microbiome_course_data), a genome-scale metabolic model of an organism or community that the file does not name. It holds 3 reactions and 2 genes.
The model file names no subsystems; reactions are grouped by the subsystem or pathway that their identifiers have in BiGG, VMH, KEGG or MetaCyc, so a group may be only a fragment of its pathway.

- 5,6-dihydrouracil + H2O => N-Carbamoyl-beta-alanine + H+ in the cytosol. Dihydropyrimidinase (5,6-dihydrouracil) (EC 3.5.2.2), encoded by k141_12_86.
- N-Carbamoyl-beta-alanine + H2O + 2 H+ => Beta-Alanine + CO2 + Ammonium in the cytosol. B-ureidopropionase (EC 3.5.1.6), no gene assigned.
- 5,6-dihydrouracil + Nicotinamide adenine dinucleotide phosphate <=> H+ + Nicotinamide adenine dinucleotide phosphate - reduced + Uracil in the cytosol. Dihydrouracil dehydrogenase (NADP) (EC 1.3.1.2), encoded by k141_12_90.